modelPP_hLF (edkerk/pcSecYeastSpecies): Reactions with no subsystem (part 19 of 115)
Organism: Komagataella phaffii GS115
18092 reactions and 849 genes.

3513. ATPase
   ATP + H2O -> ADP + Phosphate + H+  (Golgi)
   Genes: PAS_chr1-4_0325

3514. ATPase
   ATP + H2O -> ADP + Phosphate + H+  (Golgi)
   Genes: PAS_chr4_0662

3515. ATPase
   H2O + ATP -> H+ + Phosphate + ADP  (mitochondrion)
   Genes: PAS_chr3_0365

3516. ATPase
   H2O + ATP -> H+ + Phosphate + ADP  (mitochondrion)
   Genes: PAS_chr3_0402

3517. nucleoside-triphosphatase (GTP)
   H2O + GTP -> Phosphate + GDP + H+  (vacuole)
   Genes: PAS_chr1-4_0644

3518. nucleoside-triphosphatase (GTP)
   H2O + GTP -> Phosphate + GDP + H+  (vacuole)
   Genes: PAS_chr4_0219

3519. Prolyl-tRNA synthetase
   ATP + L-Proline + tRNA(Pro) -> Diphosphate + AMP + L-Prolyl-tRNA(Pro)  (mitochondrion)
   Genes: PAS_chr1-1_0391

3520. superoxide dismutase
   2 H+ + 2 Superoxide anion -> Oxygen + H2O2  (cytoplasm)
   Genes: PAS_chr4_0786

3521. superoxide dismutase
   2 H+ + 2 Superoxide anion -> Oxygen + H2O2  (cytoplasm)
   Genes: PAS_chr1-1_0275

3522. superoxide dismutase
   2 H+ + 2 Superoxide anion -> H2O2 + Oxygen  (mitochondrion)
   Genes: PAS_chr2-1_0230

3523. superoxide dismutase
   2 H+ + 2 Superoxide anion -> H2O2 + Oxygen  (mitochondrion)
   Genes: PAS_chr1-4_0071

3524. superoxide dismutase
   2 H+ + 2 Superoxide anion -> H2O2 + Oxygen  (mitochondrion)
   Genes: PAS_chr4_0788

3525. superoxide dismutase
   2 H+ + 2 Superoxide anion -> H2O2 + Oxygen  (mitochondrion)
   Genes: PAS_chr1-1_0275

3526. D-arabinitol dehydrogenase (D-xyulose-forming)
   H+ + NADH + D-Xylulose -> NAD+ + D-Arabitol  (cytoplasm)
   Genes: PAS_chr2-1_0775

3527. 3-hydroxyisobutyryl-CoA hydrolase, mitochondrial
   H2O + (S)-3-Hydroxyisobutyryl-CoA -> H+ + CoA + (S)-3-Hydroxyisobutyrate  (mitochondrion)
   Genes: PAS_chr3_0937

3528. ATP:NADH 2'-phosphotransferase
   ATP + NADH -> H+ + ADP + NADPH  (mitochondrion)
   Genes: PAS_chr1-4_0124

3529. GTP 8,9-hydrolase
   H2O + H+ + GTP -> Formamidopyrimidine nucleoside triphosphate  (cytoplasm)
   Genes: PAS_chr1-1_0062

3530. formamidopyrimidine nucleoside triphosphate amidohydrolase
   H2O + Formamidopyrimidine nucleoside triphosphate -> 2 H+ + Formate + 2,5-Diaminopyrimidine nucleoside triphosphate  (cytoplasm)
   Genes: PAS_chr1-1_0062

3531. 2,5-Diaminopyrimidine nucleoside triphosphate mutase
   2,5-Diaminopyrimidine nucleoside triphosphate -> 2,5-Diamino-6-(5'-triphosphoryl-3',4'-trihydroxy-2'-oxopentyl)-amino-4-oxopyrimidine  (cytoplasm)
   Genes: PAS_chr1-1_0062

3532. 2-Amino-4-hydroxy-6-(erythro-1,2,3-trihydroxypropyl) dihydropteridine triphosphate hydrolase
   2,5-Diamino-6-(5'-triphosphoryl-3',4'-trihydroxy-2'-oxopentyl)-amino-4-oxopyrimidine -> H2O + 2-Amino-4-hydroxy-6-(erythro-1,2,3-trihydroxypropyl)dihydropteridine triphosphate  (cytoplasm)
   Genes: PAS_chr1-1_0062

3533. alkaline phosphatase (Dihydroneopterin)
   3 H2O + 2-Amino-4-hydroxy-6-(erythro-1,2,3-trihydroxypropyl)dihydropteridine triphosphate -> 2 H+ + 3 Phosphate + Dihydroneopterin  (cytoplasm)
   Genes: PAS_chr2-2_0084

3534. Isocitrate lyase
   Isocitrate -> Glyoxylate + Succinate  (peroxisome)
   Genes: PAS_chr1-4_0338

3535. ATP:oligophosphate phosphotransferase
   5 Phosphate + 5 ATP -> oligophosphate (5-P) + 5 ADP  (vacuole)
   Genes: PAS_chr1-4_0017

3536. Endopolyhosphatase
   20 oligophosphate (5-P) -> polyphosphate (100-P) + 20 H2O  (vacuole)
   Genes: PAS_chr1-4_0017

3537. Endopolyhosphatase
   polyphosphate (100-P) + 20 H2O -> 20 oligophosphate (5-P)  (vacuole)
   Genes: PAS_chr1-4_0017

3538. Exopolyphosphatase
   oligophosphate (5-P) + 4 H2O -> 5 Phosphate  (vacuole)
   Genes: PAS_chr2-1_0101

3539. ATP:oligophosphate phosphotransferase
   oligophosphate (5-P) + 5 ADP -> 5 Phosphate + 5 ATP  (vacuole)
   Genes: PAS_chr1-4_0017

3540. ATP:oligophosphate phosphotransferase
   oligophosphate (5-P) + 5 ADP -> 5 Phosphate + 5 ATP  (vacuole)
   Genes: PAS_chr2-2_0420

3541. ATP:oligophosphate phosphotransferase
   oligophosphate (5-P) + 5 ADP -> 5 Phosphate + 5 ATP  (vacuole)
   Genes: PAS_chr2-1_0668

3542. ATP:oligophosphate phosphotransferase
   5 Phosphate + 5 ATP -> oligophosphate (5-P) + 5 ADP  (vacuole)
   Genes: PAS_chr2-2_0420

3543. ATP:oligophosphate phosphotransferase
   5 Phosphate + 5 ATP -> oligophosphate (5-P) + 5 ADP  (vacuole)
   Genes: PAS_chr2-1_0668

3544. chitin deacetylase
   H2O + Chitin (monomer) -> Chitosan + Acetate  (extracellular)
   Genes: PAS_chr1-1_0103

3545. 4-Nitrophenyl phosphate phosphohydrolase
   H2O + 4-Nitrophenyl phosphate -> H+ + Phosphate + 4-Nitrophenol  (cytoplasm)
   Genes: PAS_chr2-2_0034

3546. primary-amine oxidase
   H2O + Oxygen + 1,3-Diaminopropane -> Ammonium + H2O2 + 3-Aminopropanal  (cytoplasm)
   Genes: PAS_chr2-1_0307

3547. primary-amine oxidase
   H2O + Oxygen + 1,3-Diaminopropane -> Ammonium + H2O2 + 3-Aminopropanal  (cytoplasm)
   Genes: PAS_chr4_0621

3548. primary-amine oxidase
   H2O + Oxygen + 1,3-Diaminopropane -> Ammonium + H2O2 + 3-Aminopropanal  (cytoplasm)
   Genes: PAS_chr1-4_0441

3549. Asp-tRNA(Asn):L-glutamine amido-ligase (ADP-forming)
   H2O + ATP + L-Glutamine + L-Aspartyl-tRNA(Asn) -> Phosphate + ADP + L-Glutamate + L-Asparaginyl-tRNA(Asn)  (mitochondrion)
   Genes: PAS_chr4_0705

3550. uroporphyrinogen decarboxylase (uroporphyrinogen I)
   4 H+ + Uroporphyrinogen I -> 4 CO2 + Coproporphyrinogen I  (cytoplasm)
   Genes: PAS_chr3_0954

3551. primary-amine oxidase
   H2O + Oxygen + Cadaverine -> Ammonium + H2O2 + 5-Aminopentanal  (cytoplasm)
   Genes: PAS_chr2-1_0307

3552. primary-amine oxidase
   H2O + Oxygen + Cadaverine -> Ammonium + H2O2 + 5-Aminopentanal  (cytoplasm)
   Genes: PAS_chr4_0621

3553. primary-amine oxidase
   H2O + Oxygen + Cadaverine -> Ammonium + H2O2 + 5-Aminopentanal  (cytoplasm)
   Genes: PAS_chr1-4_0441

3554. ATP:lipoate adenylyltransferase
   H+ + ATP + Lipoate -> Diphosphate + Lipoyl-AMP  (cytoplasm)
   Genes: PAS_chr4_0691 Closed in the default model.

3555. lipoate protein ligase
   Lipoyl-AMP + Apoprotein -> 2 H+ + AMP + Protein N6-(lipoyl)lysine  (cytoplasm)
   Genes: PAS_chr4_0691 Closed in the default model.

3556. initiation-specific alpha-1,6-mannosyltransferase
   GDP-D-mannose + G10694 -> GDP + H+ + (GlcNAc)2(Man)9(Asn)1  (Golgi)
   Genes: PAS_chr1-3_0251

3557. N-glycan contribution to mannan and chitin
   (GlcNAc)2(Man)9(Asn)1 -> 9 Mannan + 2 Chitin (monomer)  (Golgi)

3558. Alternative oxidase
   0.5 Oxygen + Ubiquinol-6 -> H2O + Ubiquinone-6  (mitochondrion)
   Genes: PAS_chr3_0408

3559. fumarylacetoacetase
   H2O + 4-Fumarylacetoacetate -> H+ + Fumarate + Acetoacetate  (cytoplasm)
   Genes: PAS_chr1-1_0164

3560. nucleoside-triphosphatase (GTP)
   H2O + GTP -> H+ + Phosphate + GDP  (cytoplasm)
   Genes: PAS_chr1-4_0015

3561. alpha,alpha-trehalase, extracellular
   H2O + Trehalose -> 2 D-Glucose  (extracellular)
   Genes: PAS_chr4_0342

3562. phosphatidylserine decarboxylase, yeast-specific, vacuolar
   H+ + phosphatidylserine, yeast-specific -> CO2 + phosphatidylethanolamine, yeast-specific  (vacuole)
   Genes: PAS_chr3_1127

3563. Aminobutyraldehyde dehydrogenase, mitochondrial
   H2O + NAD+ + 4-Aminobutanal -> 2 H+ + NADH + 4-Aminobutanoate  (mitochondrion)
   Genes: PAS_chr2-1_0506

3564. Aminobutyraldehyde dehydrogenase, mitochondrial
   H2O + NAD+ + 4-Aminobutanal -> 2 H+ + NADH + 4-Aminobutanoate  (mitochondrion)
   Genes: PAS_chr3_0987

3565. Aminobutyraldehyde dehydrogenase, mitochondrial
   H2O + NAD+ + 4-Aminobutanal -> 2 H+ + NADH + 4-Aminobutanoate  (mitochondrion)
   Genes: PAS_chr4_0043

3566. Aminobutyraldehyde dehydrogenase, mitochondrial
   H2O + NAD+ + 4-Aminobutanal -> 2 H+ + NADH + 4-Aminobutanoate  (mitochondrion)
   Genes: PAS_chr4_0470

3567. adenylate kinase, mitochondrial
   ATP + AMP -> 2 ADP  (mitochondrion)
   Genes: PAS_chr2-1_0111

3568. adenylate kinase, mitochondrial
   2 ADP -> ATP + AMP  (mitochondrion)
   Genes: PAS_chr2-1_0111

3569. adenylate cyclase
   ATP -> Diphosphate + cAMP  (cytoplasm)
   Genes: PAS_chr1-4_0566

3570. 3',5'-cyclic-nucleotide phosphodiesterase
   H2O + cAMP -> H+ + AMP  (cytoplasm)
   Genes: PAS_FragB_0008

3571. 3',5'-cyclic-nucleotide phosphodiesterase
   H2O + cAMP -> H+ + AMP  (cytoplasm)
   Genes: PAS_chr1-4_0566

3572. adenylate cyclase
   ATP -> Diphosphate + cAMP  (cytoplasm)
   Genes: PAS_chr4_0356

3573. aldehyde dehydrogenase (acetylaldehyde, NAD), mitochondrial
   H2O + NAD+ + Acetaldehyde -> 2 H+ + NADH + Acetate  (mitochondrion)
   Genes: PAS_chr2-1_0506

3574. aldehyde dehydrogenase (acetylaldehyde, NAD), mitochondrial
   H2O + NAD+ + Acetaldehyde -> 2 H+ + NADH + Acetate  (mitochondrion)
   Genes: PAS_chr3_0987

3575. aldehyde dehydrogenase (acetylaldehyde, NAD), mitochondrial
   H2O + NAD+ + Acetaldehyde -> 2 H+ + NADH + Acetate  (mitochondrion)
   Genes: PAS_chr4_0043

3576. aldehyde dehydrogenase (acetylaldehyde, NAD), mitochondrial
   H2O + NAD+ + Acetaldehyde -> 2 H+ + NADH + Acetate  (mitochondrion)
   Genes: PAS_chr4_0470

3577. amidase
   H2O + Indole-3-acetamide -> Ammonium + Indole-3-acetate  (cytoplasm)
   Genes: PAS_chr3_0283

3578. Adenosine monophosphate deaminase
   H2O + H+ + AMP -> Ammonium + IMP  (cytoplasm)
   Genes: PAS_c121_0009

3579. Ap4A hydrolase, reversible
   2 H+ + 2 ADP -> H2O + P1,P4-Bis(5'-adenosyl) tetraphosphate  (cytoplasm)
   Genes: PAS_chr2-1_0146

3580. Ap4A hydrolase, reversible
   H2O + P1,P4-Bis(5'-adenosyl) tetraphosphate -> 2 H+ + 2 ADP  (cytoplasm)
   Genes: PAS_chr2-1_0146

3581. Arginyl-tRNA synthetase, mitochondrial
   ATP + L-Arginine + tRNA(Arg) -> Diphosphate + AMP + L-Arginyl-tRNA(Arg)  (mitochondrion)
   Genes: PAS_chr3_0166

3582. asparaginyl-tRNA synthetase, miotchondrial
   ATP + L-Asparagine + tRNA(Asn) -> Diphosphate + AMP + L-Asparaginyl-tRNA(Asn)  (mitochondrion)
   Genes: PAS_chr1-1_0392

3583. ATP adenylyltransferase
   H+ + ATP + ADP -> Phosphate + P1,P4-Bis(5'-adenosyl) tetraphosphate  (cytoplasm)
   Genes: PAS_chr1-1_0323

3584. C-s24 sterol reductase, endoplamic reticular
   H+ + NADPH + Ergosta-5,7,22,24,(28)-tetraen-3beta-ol -> NADP + Ergosterol  (endoplasmic reticulum)
   Genes: PAS_chr4_0063

3585. C-s24 sterol reductase, endoplamic reticular
   H+ + NADPH + Ergosta-5,7,22,24,(28)-tetraen-3beta-ol -> NADP + Ergosterol  (endoplasmic reticulum)
   Genes: PAS_chr4_0737

3586. catalase
   2 H2O2 -> Oxygen + 2 H2O  (peroxisome)
   Genes: PAS_chr2-2_0131

3587. Cytosine deaminase
   H2O + H+ + Cytosine -> Ammonium + Uracil  (cytoplasm)
   Genes: PAS_chr2-1_0047

3588. cytidylate kinase (CMP)
   ATP + CMP -> ADP + CDP  (cytoplasm)
   Genes: PAS_chr2-1_0543

3589. diacylglycerol pyrophosphate phosphatase, yeast-specific
   H2O + Phosphatidate, yeast-specific -> Phosphate + 1,2-Diacylglycerol, yeast-specific  (endoplasmic reticulum)
   Genes: PAS_chr3_0072

3590. diacylglycerol pyrophosphate phosphatase, yeast-specific
   H2O + Phosphatidate, yeast-specific -> Phosphate + 1,2-Diacylglycerol, yeast-specific  (endoplasmic reticulum)
   Genes: PAS_chr3_0512

3591. dihydroneopterin aldolase
   Dihydroneopterin -> 2-Amino-4-hydroxy-6-hydroxymethyl-7,8-dihydropteridine + Glycolaldehyde  (mitochondrion)
   Genes: PAS_chr2-2_0302

3592. dihydropteroate synthase, mitochondrial
   2-Amino-4-hydroxy-6-hydroxymethyl-7,8-dihydropteridine + 4-Aminobenzoate -> H2O + Dihydropteroate  (mitochondrion)
   Genes: PAS_chr2-2_0302

3593. 2-amino-4-hydroxy-6-hydroxymethyldihydropteridine diphosphokinase, mitochondrial
   ATP + 2-Amino-4-hydroxy-6-hydroxymethyl-7,8-dihydropteridine -> H+ + AMP + 2-Amino-4-hydroxy-6-hydroxymethyl-7,8-dihydropteridine diphosphate  (mitochondrion)
   Genes: PAS_chr2-2_0302

3594. dihydropteroate synthase, mitochondrial
   2-Amino-4-hydroxy-6-hydroxymethyl-7,8-dihydropteridine diphosphate + 4-Aminobenzoate -> Diphosphate + Dihydropteroate  (mitochondrion)
   Genes: PAS_chr2-2_0302

3595. fatty-acid--CoA ligase (octadecenoate)
   ATP + CoA + octadecenoate -> Diphosphate + AMP + Octadecenoyl-CoA  (cytoplasm)
   Genes: PAS_chr2-1_0785

3596. fatty-acid--CoA ligase (octadecenoate)
   ATP + CoA + octadecenoate -> Diphosphate + AMP + Octadecenoyl-CoA  (cytoplasm)
   Genes: PAS_chr4_0352

3597. fatty-acid--CoA ligase (octadecenoate)
   ATP + CoA + octadecenoate -> Diphosphate + AMP + Octadecenoyl-CoA  (cytoplasm)
   Genes: PAS_chr1-4_0080

3598. fatty-acid--CoA ligase (octadecynoate)
   ATP + CoA + octadecadienoate -> Diphosphate + AMP + Octadecynoyl-CoA  (cytoplasm)
   Genes: PAS_chr2-1_0785

3599. fatty-acid--CoA ligase (octadecynoate)
   ATP + CoA + octadecadienoate -> Diphosphate + AMP + Octadecynoyl-CoA  (cytoplasm)
   Genes: PAS_chr4_0352

3600. fatty-acid--CoA ligase (octadecynoate)
   ATP + CoA + octadecadienoate -> Diphosphate + AMP + Octadecynoyl-CoA  (cytoplasm)
   Genes: PAS_chr1-4_0080

3601. 5-formethyltetrahydrofolate cyclo-ligase
   ATP + 5-Formyltetrahydrofolate -> Phosphate + ADP + 5,10-Methenyltetrahydrofolate  (cytoplasm)
   Genes: PAS_chr4_0247

3602. guanylate kinase (GMP:ATP)
   ADP + GDP -> ATP + GMP  (cytoplasm)
   Genes: PAS_chr2-2_0219

3603. GTP cyclohydrolase II
   3 H2O + GTP -> Diphosphate + 2 H+ + Formate + 2,5-Diamino-6-hydroxy-4-(5'-phosphoribosylamino)-pyrimidine  (cytoplasm)
   Genes: PAS_chr2-1_0736

3604. 2,5-diamino-6-ribosylamino-4(3H)-pyrimidinone 5'-phosphate reductase (nadph)
   H+ + NADPH + 2,5-Diamino-6-hydroxy-4-(5'-phosphoribosylamino)-pyrimidine -> NADP + 2,5-diamino-6-ribitylamino-4(3H)-pyrimidinone 5'-phosphate  (cytoplasm)
   Genes: PAS_chr3_0156

3605. 2,5-diamino-6-ribitylamino-4(3H)-pyrimidinone 5'-phosphate deaminase
   H2O + H+ + 2,5-diamino-6-ribitylamino-4(3H)-pyrimidinone 5'-phosphate -> Ammonium + 5-Amino-6-(5'-phosphoribitylamino)uracil  (cytoplasm)
   Genes: PAS_chr1-3_0239

3606. 5-amino-6-(5-phosphoribosylamino)uracil reductase
   NADP + 5-Amino-6-(5'-phosphoribitylamino)uracil -> H+ + NADPH + 5-Amino-6-(5'-phosphoribosylamino)uracil  (cytoplasm)
   Genes: PAS_chr3_0156

3607. pyrimidine phosphatase
   H2O + 5-Amino-6-(5'-phosphoribitylamino)uracil -> Phosphate + 4-(1-D-Ribitylamino)-5-aminouracil  (cytoplasm)
   Genes: PAS_chr4_0137

3608. GTP diphosphohydrolase
   2 H2O + GTP -> 2 H+ + 2 Phosphate + GMP  (cytoplasm)
   Genes: PAS_chr1-1_0063

3609. GTP diphosphohydrolase
   2 H2O + GTP -> 2 H+ + 2 Phosphate + GMP  (cytoplasm)
   Genes: PAS_chr3_1255

3610. hydroxyethylthiazole kinase
   ATP + 4-Methyl-5-(2-hydroxyethyl)-thiazole -> H+ + ADP + 4-Methyl-5-(2-phosphoethyl)-thiazole  (cytoplasm)
   Genes: PAS_chr3_0648

3611. hydroxyethylthiazole kinase
   ATP + 4-Methyl-5-(2-hydroxyethyl)-thiazole -> H+ + ADP + 4-Methyl-5-(2-phosphoethyl)-thiazole  (cytoplasm)
   Genes: PAS_chr3_0843

3612. histidyl-tRNA synthetase, mitochondrial
   ATP + L-Histidine + tRNA(His) -> Diphosphate + AMP + L-Histidyl-tRNA(His)  (mitochondrion)
   Genes: PAS_chr1-3_0244

3613. L-hydroxyproline reductase (NAD)
   2 H+ + NADH + L-1-Pyrroline-3-hydroxy-5-carboxylate -> NAD+ + trans-4-Hydroxy-L-proline  (cytoplasm)
   Genes: PAS_chr4_0398

3614. lanosterol synthase
   (S)-2,3-Epoxysqualene -> Lanosterol  (cytoplasm)
   Genes: PAS_chr2-1_0391

3615. Lysyl-tRNA synthetase, mitochondrial
   ATP + L-Lysine + tRNA(Lys) -> Diphosphate + AMP + L-Lysine-tRNA (Lys)  (mitochondrion)
   Genes: PAS_chr1-1_0047

3616. NAD kinase
   ATP + NAD+ -> H+ + ADP + NADP  (cytoplasm)
   Genes: PAS_chr4_0912

3617. NAD kinase
   ATP + NAD+ -> H+ + ADP + NADP  (cytoplasm)
   Genes: PAS_chr1-4_0124

3618. NAD kinase, mitochondrial
   ATP + NAD+ -> H+ + ADP + NADP  (mitochondrion)
   Genes: PAS_chr1-4_0124

3619. NAD kinase, mitochondrial
   ATP + NAD+ -> H+ + ADP + NADP  (mitochondrion)
   Genes: PAS_chr4_0912

3620. nucleoside-diphosphatase (GDP)
   H2O + GDP -> H+ + Phosphate + GMP  (cytoplasm)
   Genes: PAS_chr1-1_0063

3621. nucleoside-diphosphatase (GDP)
   H2O + GDP -> H+ + Phosphate + GMP  (cytoplasm)
   Genes: PAS_chr2-2_0017

3622. nucleoside-diphosphate kinase (ATP:GDP)
   ATP + GDP -> ADP + GTP  (cytoplasm)
   Genes: PAS_chr2-2_0059

3623. nucleoside-diphosphate kinase (ATP:GDP)
   ADP + GTP -> ATP + GDP  (cytoplasm)
   Genes: PAS_chr2-2_0059

3624. nucleoside-diphosphate kinase (ATP:GDP)
   ATP + GDP -> ADP + GTP  (cytoplasm)
   Genes: PAS_chr2-1_0769

3625. nucleoside-diphosphate kinase (ATP:GDP)
   ADP + GTP -> ATP + GDP  (cytoplasm)
   Genes: PAS_chr2-1_0769

3626. nucleoside-diphosphate kinase (ATP:UDP)
   ATP + UDP -> ADP + UTP  (cytoplasm)
   Genes: PAS_chr2-2_0059

3627. 5'-nucleotidase (CMP)
   H2O + CMP -> Phosphate + Cytidine  (cytoplasm)
   Genes: PAS_chr1-3_0130

3628. cytidine kinase (ATP)
   ATP + Cytidine -> H+ + ADP + CMP  (cytoplasm)
   Genes: PAS_chr2-1_0770

3629. cytidine deaminase
   H2O + H+ + Cytidine -> Ammonium + Uridine  (cytoplasm)
   Genes: PAS_chr3_0726

3630. cytidine kinase (GTP)
   GTP + Cytidine -> H+ + GDP + CMP  (cytoplasm)
   Genes: PAS_chr2-1_0770

3631. nitrilase
   2 H2O + Indole-3-acetonitrile -> Ammonium + Indole-3-acetate  (cytoplasm)
   Genes: PAS_chr2-1_0037

3632. nitrilase
   2 H2O + Indole-3-acetonitrile -> Ammonium + Indole-3-acetate  (cytoplasm)
   Genes: PAS_chr2-2_0070

3633. nitrilase
   2 H2O + Indole-3-acetonitrile -> Ammonium + Indole-3-acetate  (cytoplasm)
   Genes: PAS_chr3_0743

3634. phenylalanyl-tRNA synthetase, mitochondrial
   ATP + L-Phenylalanine + tRNA(Phe) -> Diphosphate + AMP + L-Phenylalanyl-tRNA(Phe)  (mitochondrion)
   Genes: PAS_chr1-4_0558

3635. inorganic diphosphatase
   H2O + Diphosphate -> H+ + 2 Phosphate  (cytoplasm)
   Genes: PAS_chr1-3_0028

3636. inorganic diphosphatase
   H2O + Diphosphate -> H+ + 2 Phosphate  (cytoplasm)
   Genes: PAS_chr1-3_0070

3637. inorganic diphosphatase
   H2O + Diphosphate -> H+ + 2 Phosphate  (cytoplasm)
   Genes: PAS_chr2-1_0101

3638. inorganic diphosphatase
   H2O + Diphosphate -> H+ + 2 Phosphate  (mitochondrion)
   Genes: PAS_chr1-3_0070

3639. porphobilinogen synthase
   2 5-Aminolevulinate -> 2 H2O + H+ + Porphobilinogen  (cytoplasm)
   Genes: PAS_chr4_0418

3640. hydroxymethylbilane synthase
   H2O + 4 Porphobilinogen -> 4 Ammonium + Hydroxymethylbilane  (cytoplasm)
   Genes: PAS_chr1-4_0303

3641. uroporphyrinogen-III synthase
   Hydroxymethylbilane -> H2O + Uroporphyrinogen III  (cytoplasm)
   Genes: PAS_chr2-1_0533

3642. uroporphyrinogen decarboxylase (uroporphyrinogen III)
   4 H+ + Uroporphyrinogen III -> 4 CO2 + Coproporphyrinogen III  (cytoplasm)
   Genes: PAS_chr3_0954

3643. coproporphyrinogen oxidase (O2 required)
   2 H+ + Oxygen + Coproporphyrinogen III -> 2 H2O + 2 CO2 + Protoporphyrinogen IX  (cytoplasm)
   Genes: PAS_chr3_0943

3644. protoporphyrinogen oxidase, mitochondrial
   3 Oxygen + 2 Protoporphyrinogen IX -> 6 H2O + 2 Protoporphyrin  (mitochondrion)
   Genes: PAS_chr4_0055

3645. Ferrochelatase, mitochondrial
   Fe2+ + Protoporphyrin -> 2 H+ + Protoheme  (mitochondrion)
   Genes: PAS_chr3_0264

3646. Heme O synthase, mitochondrial
   H2O + Protoheme + Farnesyl diphosphate -> Diphosphate + Heme O  (mitochondrion)
   Genes: PAS_chr1-3_0194

3647. Heme O monooxygenase, mitochondrial
   Oxygen + NADH + Heme O -> H2O + H+ + NAD+ + Heme A  (mitochondrion)
   Genes: PAS_chr4_0449

3648. Heme O monooxygenase, mitochondrial
   Oxygen + NADH + Heme O -> H2O + H+ + NAD+ + Heme A  (mitochondrion)
   Genes: PAS_chr3_0058

3649. Heme O monooxygenase, mitochondrial
   Oxygen + NADH + Heme O -> H2O + H+ + NAD+ + Heme A  (mitochondrion)
   Genes: PAS_FragB_0042

3650. Cytochrome c apocytochrome-c-lyase
   Protoheme -> Ferricytochrome c  (mitochondrion)
   Genes: PAS_chr2-2_0293 and PAS_chr2-2_0290

3651. proline oxidase (NAD), mitochondrial
   NAD+ + L-Proline -> 2 H+ + NADH + 1-Pyrroline-5-carboxylate  (mitochondrion)
   Genes: PAS_chr1-3_0269

3652. ribokinase
   ATP + D-Ribose -> H+ + ADP + alpha-D-Ribose 5-phosphate  (cytoplasm)
   Genes: PAS_chr3_0604

3653. sphingoid base-phosphate phosphatase (sphinganine 1-phosphatase), endoplasmic reticulum
   H2O + Sphinganine 1-phosphate -> Phosphate + Sphinganine  (endoplasmic reticulum)
   Genes: PAS_chr3_0597

3654. Squalene epoxidase, endoplasmic reticular (NAD)
   H+ + Oxygen + Squalene + NADH -> H2O + (S)-2,3-Epoxysqualene + NAD+  (endoplasmic reticulum)
   Genes: PAS_chr3_0124

3655. Squalene epoxidase, endoplasmic reticular (NAD)
   H+ + Oxygen + Squalene + NADH -> H2O + (S)-2,3-Epoxysqualene + NAD+  (endoplasmic reticulum)
   Genes: PAS_chr4_0953

3656. Squalene epoxidase, endoplasmic reticular (NAD)
   H+ + Oxygen + Squalene + NADH -> H2O + (S)-2,3-Epoxysqualene + NAD+  (endoplasmic reticulum)
   Genes: PAS_chr4_0737

3657. Squalene epoxidase, endoplasmic reticular (NAD)
   H+ + Oxygen + Squalene + NADH -> H2O + (S)-2,3-Epoxysqualene + NAD+  (endoplasmic reticulum)
   Genes: PAS_chr4_0149

3658. Squalene epoxidase, endoplasmic reticular (NADP)
   H+ + Oxygen + Squalene + NADPH -> H2O + (S)-2,3-Epoxysqualene + NADP  (endoplasmic reticulum)
   Genes: PAS_chr4_0806

3659. Squalene epoxidase, endoplasmic reticular (NADP)
   H+ + Oxygen + Squalene + NADPH -> H2O + (S)-2,3-Epoxysqualene + NADP  (endoplasmic reticulum)
   Genes: PAS_chr3_0124

3660. succinate dehydrogenase (ubiquinone-6), mitochondrial
   Ubiquinone-6 + FADH2 -> Ubiquinol-6 + FAD  (mitochondrion)
   Genes: PAS_chr3_1111 and PAS_chr2-2_0283 and PAS_chr4_0733 and PAS_chr1-4_0487 and PAS_chr3_0424

3661. threonyl-tRNA synthetase, mitochondrial
   ATP + L-Threonine + tRNA(Thr) -> Diphosphate + AMP + L-Threonyl-tRNA(Thr)  (mitochondrion)
   Genes: PAS_chr2-1_0673

3662. thiamine diphosphokinase
   ATP + Thiamine -> H+ + AMP + Thiamine diphosphate  (cytoplasm)
   Genes: PAS_chr3_0052

3663. Tryptophanyl-tRNA synthetase, mitochondrial
   ATP + L-Tryptophan + tRNA(Trp) -> Diphosphate + AMP + L-Tryptophanyl-tRNA(Trp)  (mitochondrion)
   Genes: PAS_chr2-2_0245

3664. UMP kinase
   ADP + UDP -> ATP + UMP  (cytoplasm)
   Genes: PAS_chr2-1_0543

3665. valyl-tRNA synthetase, mitochondrial
   ATP + L-Valine + tRNA(Val) -> Diphosphate + AMP + L-Valyl-tRNA(Val)  (mitochondrion)
   Genes: PAS_chr3_0754

3666. xylulokinase
   ATP + D-Xylulose -> H+ + ADP + D-Xylulose 5-phosphate  (cytoplasm)
   Genes: PAS_chr1-1_0280

3667. methylisocitrate lyase
   methylisocitrate -> Pyruvate + Succinate  (mitochondrion)
   Genes: PAS_chr1-4_0338

3668. Alcohol oxidase
   Oxygen + Methanol -> H2O2 + Formaldehyde  (peroxisome)
   Genes: PAS_chr4_0821

3669. Dihydroxyacetone synthase
   Formaldehyde + D-Xylulose 5-phosphate -> Glyceraldehyde 3-phosphate + Dihydroxyacetone  (peroxisome)
   Genes: PAS_chr3_0832

3670. Dihydroxyacetone kinase
   ATP + Dihydroxyacetone -> H+ + ADP + Dihydroxyacetone phosphate  (peroxisome)
   Genes: PAS_chr3_0841

3671. fructose-bisphosphate aldolase
   Glyceraldehyde 3-phosphate + Dihydroxyacetone phosphate -> D-Fructose 1,6-bisphosphate  (peroxisome)
   Genes: PAS_chr1-1_0072

3672. fructose-bisphosphate aldolase
   D-Fructose 1,6-bisphosphate -> Glyceraldehyde 3-phosphate + Dihydroxyacetone phosphate  (peroxisome)
   Genes: PAS_chr1-1_0072

3673. fructose-bisphosphate aldolase
   Glyceraldehyde 3-phosphate + Dihydroxyacetone phosphate -> D-Fructose 1,6-bisphosphate  (peroxisome)
   Genes: PAS_chr1-1_0319

3674. fructose-bisphosphate aldolase
   D-Fructose 1,6-bisphosphate -> Glyceraldehyde 3-phosphate + Dihydroxyacetone phosphate  (peroxisome)
   Genes: PAS_chr1-1_0319

3675. Sedoheptulose 1,7-bisphosphate D-glyceraldehyde-3-phosphate-lyase
   Dihydroxyacetone phosphate + D-Erythrose 4-phosphate -> Sedoheptulose 1,7-bisphosphate  (peroxisome)
   Genes: PAS_chr1-1_0072

3676. Sedoheptulose 1,7-bisphosphate D-glyceraldehyde-3-phosphate-lyase
   Sedoheptulose 1,7-bisphosphate -> Dihydroxyacetone phosphate + D-Erythrose 4-phosphate  (peroxisome)
   Genes: PAS_chr1-1_0072

3677. Sedoheptulose 1,7-bisphosphate D-glyceraldehyde-3-phosphate-lyase
   Dihydroxyacetone phosphate + D-Erythrose 4-phosphate -> Sedoheptulose 1,7-bisphosphate  (peroxisome)
   Genes: PAS_chr1-1_0319

3678. Sedoheptulose 1,7-bisphosphate D-glyceraldehyde-3-phosphate-lyase
   Sedoheptulose 1,7-bisphosphate -> Dihydroxyacetone phosphate + D-Erythrose 4-phosphate  (peroxisome)
   Genes: PAS_chr1-1_0319

3679. Sedoheptulose 1,7-bisphosphate D-glyceraldehyde-3-phosphate-lyase
   Dihydroxyacetone phosphate + D-Erythrose 4-phosphate -> Sedoheptulose 1,7-bisphosphate  (peroxisome)
   Genes: PAS_chr2-2_0338

3680. Sedoheptulose 1,7-bisphosphate D-glyceraldehyde-3-phosphate-lyase
   Sedoheptulose 1,7-bisphosphate -> Dihydroxyacetone phosphate + D-Erythrose 4-phosphate  (peroxisome)
   Genes: PAS_chr2-2_0338

3681. transketolase
   D-Xylulose 5-phosphate + D-Erythrose 4-phosphate -> Glyceraldehyde 3-phosphate + D-Fructose 6-phosphate  (peroxisome)
   Genes: PAS_chr3_0834

3682. transketolase
   Glyceraldehyde 3-phosphate + D-Fructose 6-phosphate -> D-Xylulose 5-phosphate + D-Erythrose 4-phosphate  (peroxisome)
   Genes: PAS_chr3_0834

3683. transketolase
   D-Xylulose 5-phosphate + D-Erythrose 4-phosphate -> Glyceraldehyde 3-phosphate + D-Fructose 6-phosphate  (peroxisome)
   Genes: PAS_chr3_0832

3684. transketolase
   Glyceraldehyde 3-phosphate + D-Fructose 6-phosphate -> D-Xylulose 5-phosphate + D-Erythrose 4-phosphate  (peroxisome)
   Genes: PAS_chr3_0832

3685. ribulose 5-phosphate 3-epimerase
   D-Ribulose 5-phosphate <-> D-Xylulose 5-phosphate  (peroxisome)

3686. Dihydroxyacetone synthase
   Formaldehyde + D-Xylulose 5-phosphate -> Glyceraldehyde 3-phosphate + Dihydroxyacetone  (peroxisome)
   Genes: PAS_chr3_0834

3687. transketolase
   Glyceraldehyde 3-phosphate + Sedoheptulose 7-phosphate -> D-Xylulose 5-phosphate + alpha-D-Ribose 5-phosphate  (peroxisome)
   Genes: PAS_chr1-4_0150

3688. transketolase
   D-Xylulose 5-phosphate + alpha-D-Ribose 5-phosphate -> Glyceraldehyde 3-phosphate + Sedoheptulose 7-phosphate  (peroxisome)
   Genes: PAS_chr1-4_0150

3689. transketolase
   Glyceraldehyde 3-phosphate + Sedoheptulose 7-phosphate -> D-Xylulose 5-phosphate + alpha-D-Ribose 5-phosphate  (peroxisome)
   Genes: PAS_chr3_0834

3690. transketolase
   D-Xylulose 5-phosphate + alpha-D-Ribose 5-phosphate -> Glyceraldehyde 3-phosphate + Sedoheptulose 7-phosphate  (peroxisome)
   Genes: PAS_chr3_0834

3691. transketolase
   Glyceraldehyde 3-phosphate + Sedoheptulose 7-phosphate -> D-Xylulose 5-phosphate + alpha-D-Ribose 5-phosphate  (peroxisome)
   Genes: PAS_chr3_0832

3692. transketolase
   D-Xylulose 5-phosphate + alpha-D-Ribose 5-phosphate -> Glyceraldehyde 3-phosphate + Sedoheptulose 7-phosphate  (peroxisome)
   Genes: PAS_chr3_0832

3693. ribose-5-phosphate isomerase
   alpha-D-Ribose 5-phosphate -> D-Ribulose 5-phosphate  (peroxisome)
   Genes: PAS_chr4_0212

3694. ribose-5-phosphate isomerase
   D-Ribulose 5-phosphate -> alpha-D-Ribose 5-phosphate  (peroxisome)
   Genes: PAS_chr4_0212

3695. ribose-5-phosphate isomerase
   alpha-D-Ribose 5-phosphate -> D-Ribulose 5-phosphate  (peroxisome)
   Genes: PAS_chr4_0213

3696. ribose-5-phosphate isomerase
   D-Ribulose 5-phosphate -> alpha-D-Ribose 5-phosphate  (peroxisome)
   Genes: PAS_chr4_0213

3697. Sedoheptulose bisphosphatase
   H2O + Sedoheptulose 1,7-bisphosphate -> Phosphate + Sedoheptulose 7-phosphate  (peroxisome)
   Genes: PAS_chr2-2_0177

3698. fructose-bisphosphatase
   H2O + D-Fructose 1,6-bisphosphate -> Phosphate + D-Fructose 6-phosphate  (peroxisome)
   Genes: PAS_chr3_0868

3699. Alcohol oxidase
   Oxygen + Methanol -> H2O2 + Formaldehyde  (peroxisome)
   Genes: PAS_chr4_0152

3700. alcohol dehydrogenase, reverse rxn (acetaldehyde -> ethanol), mitochondrial
   H+ + NADH + Acetaldehyde -> NAD+ + Ethanol  (mitochondrion)
   Genes: PAS_chr2-1_0472

3701. phosphatidylserine decarboxylase, yeast-specific, Golgi
   H+ + phosphatidylserine, yeast-specific -> CO2 + phosphatidylethanolamine, yeast-specific  (Golgi)
   Genes: PAS_chr3_1127

3702. L-Lactaldehyde:NADP+ 1-oxidoreductase
   H+ + NADPH + Methylglyoxal -> NADP + L-Lactaldehyde  (cytoplasm)
   Genes: PAS_chr3_0744

3703. lactaldehyde dehydrogenase
   H2O + NAD+ + L-Lactaldehyde -> 2 H+ + NADH + L-Lactate  (cytoplasm)

3704. L-Lactaldehyde:NADP+ 1-oxidoreductase
   H+ + NADPH + Methylglyoxal -> NADP + L-Lactaldehyde  (cytoplasm)
   Genes: PAS_chr4_0336

3705. D-arabitol dehydrogenase (D-ribulose-forming)
   H+ + NADPH + D-ribulose -> NADP + D-Arabitol  (cytoplasm)
   Genes: PAS_chr4_0433

3706. DAGL_PP_no_2_fwd_complex_formation
   PAS_chr2-1_0794_folding -> DAGL_PP_no_2_fwd_complex  (cytoplasm)

3707. MAGL_PP_no_2_fwd_complex_formation
   PAS_chr2-1_0794_folding -> MAGL_PP_no_2_fwd_complex  (cytoplasm)

3708. CTPS2_no_1_fwd_complex_formation
   PAS_chr4_0994_folding -> CTPS2_no_1_fwd_complex  (cytoplasm)

3709. HPROb_no_1_fwd_complex_formation
   PAS_chr4_0398_folding -> HPROb_no_1_fwd_complex  (cytoplasm)

3710. P5CR_no_1_fwd_complex_formation
   PAS_chr4_0398_folding -> P5CR_no_1_fwd_complex  (cytoplasm)

3711. RNDR1n_no_1_fwd_complex_formation
   PAS_chr4_0284_folding -> RNDR1n_no_1_fwd_complex  (cytoplasm)

3712. RNDR2n_no_1_fwd_complex_formation
   PAS_chr4_0284_folding -> RNDR2n_no_1_fwd_complex  (cytoplasm)

3713. RNDR3n_no_1_fwd_complex_formation
   PAS_chr4_0284_folding -> RNDR3n_no_1_fwd_complex  (cytoplasm)

3714. RNDR4n_no_1_fwd_complex_formation
   PAS_chr4_0284_folding -> RNDR4n_no_1_fwd_complex  (cytoplasm)

3715. RNTR1_no_1_fwd_complex_formation
   PAS_chr4_0284_folding -> RNTR1_no_1_fwd_complex  (cytoplasm)

3716. RNTR2_no_1_fwd_complex_formation
   PAS_chr4_0284_folding -> RNTR2_no_1_fwd_complex  (cytoplasm)

3717. RNTR3_no_1_fwd_complex_formation
   PAS_chr4_0284_folding -> RNTR3_no_1_fwd_complex  (cytoplasm)

3718. RNTR4_no_1_fwd_complex_formation
   PAS_chr4_0284_folding -> RNTR4_no_1_fwd_complex  (cytoplasm)

3719. THIORDXi_no_1_fwd_complex_formation
   PAS_chr2-2_0220_folding -> THIORDXi_no_1_fwd_complex  (cytoplasm)

3720. THIORDXi_no_2_fwd_complex_formation
   PAS_chr4_0284_folding -> THIORDXi_no_2_fwd_complex  (cytoplasm)

3721. TRDRm_no_2_fwd_complex_formation
   PAS_chr4_0284_folding -> TRDRm_no_2_fwd_complex  (cytoplasm)

3722. THIORDXm_no_1_fwd_complex_formation
   PAS_chr4_0284_folding -> THIORDXm_no_1_fwd_complex  (cytoplasm)

3723. THIORDXm_no_1_rvs_complex_formation
   PAS_chr4_0284_folding -> THIORDXm_no_1_rvs_complex  (cytoplasm)

3724. THIORDXni_no_1_fwd_complex_formation
   PAS_chr4_0284_folding -> THIORDXni_no_1_fwd_complex  (cytoplasm)

3725. THIORDXp_no_1_fwd_complex_formation
   PAS_chr4_0284_folding -> THIORDXp_no_1_fwd_complex  (cytoplasm)

3726. THIORDXp_no_1_rvs_complex_formation
   PAS_chr4_0284_folding -> THIORDXp_no_1_rvs_complex  (cytoplasm)

3727. GLYO_no_1_fwd_complex_formation
   PAS_chr3_1033_folding -> GLYO_no_1_fwd_complex  (cytoplasm)

3728. MAOX_no_3_fwd_complex_formation
   PAS_chr1-4_0441_folding -> MAOX_no_3_fwd_complex  (cytoplasm)

3729. P5CRm_no_1_fwd_complex_formation
   PAS_chr4_0398_folding -> P5CRm_no_1_fwd_complex  (cytoplasm)

3730. PROTRSm_no_1_fwd_complex_formation
   PAS_chr1-1_0391_folding -> PROTRSm_no_1_fwd_complex  (cytoplasm)

3731. AGL_PP_no_2_fwd_complex_formation
   PAS_chr2-1_0794_folding -> AGL_PP_no_2_fwd_complex  (cytoplasm)

3732. PAL_PP_no_2_fwd_complex_formation
   PAS_chr2-1_0794_folding -> PAL_PP_no_2_fwd_complex  (cytoplasm)

3733. 13DAMPPO_no_3_fwd_complex_formation
   PAS_chr1-4_0441_folding -> 13DAMPPO_no_3_fwd_complex  (cytoplasm)

3734. PAOX_no_3_fwd_complex_formation
   PAS_chr1-4_0441_folding -> PAOX_no_3_fwd_complex  (cytoplasm)

3735. CTPS1_no_1_fwd_complex_formation
   PAS_chr4_0994_folding -> CTPS1_no_1_fwd_complex  (cytoplasm)

3736. GTHO_no_3_fwd_complex_formation
   PAS_chr3_1011_folding -> GTHO_no_3_fwd_complex  (cytoplasm)

3737. GTHOm_no_2_fwd_complex_formation
   PAS_chr3_1011_folding -> GTHOm_no_2_fwd_complex  (cytoplasm)

3738. HPROa_no_1_fwd_complex_formation
   PAS_chr4_0398_folding -> HPROa_no_1_fwd_complex  (cytoplasm)

3739. PAPSR_no_1_fwd_complex_formation
   PAS_chr4_0284_folding -> PAPSR_no_1_fwd_complex  (cytoplasm)

3740. PROTRS_no_2_fwd_complex_formation
   PAS_chr1-1_0391_folding -> PROTRS_no_2_fwd_complex  (cytoplasm)

3741. RNDR3_no_1_fwd_complex_formation
   PAS_chr4_0284_folding -> RNDR3_no_1_fwd_complex  (cytoplasm)

3742. RNDR4_no_1_fwd_complex_formation
   PAS_chr4_0284_folding -> RNDR4_no_1_fwd_complex  (cytoplasm)

3743. SACCD2_no_1_fwd_complex_formation
   PAS_chr1-1_0447_folding -> SACCD2_no_1_fwd_complex  (cytoplasm)

3744. SACCD2_no_1_rvs_complex_formation
   PAS_chr1-1_0447_folding -> SACCD2_no_1_rvs_complex  (cytoplasm)

3745. TRDR_no_2_fwd_complex_formation
   PAS_chr4_0284_folding -> TRDR_no_2_fwd_complex  (cytoplasm)

3746. TAGL_PP_no_6_fwd_complex_formation
   PAS_chr2-1_0794_folding -> TAGL_PP_no_6_fwd_complex  (cytoplasm)

3747. PAS_FragB_0009 folding into m
   PAS_FragB_0009_peptide -> PAS_FragB_0009_folding  (mitochondrion)

3748. PAS_FragB_0009 Misfolding
   PAS_FragB_0009_folding -> PAS_FragB_0009_misfolding  (mitochondrion)

3749. PAS_FragB_0009 Misfolding
   PAS_FragB_0009_misfolding -> PAS_FragB_0009_subunit  (mitochondrion)

3750. PAS_FragB_0019 folding into n
   PAS_FragB_0019_peptide -> PAS_FragB_0019_folding  (nucleus)

3751. PAS_FragB_0019 Misfolding
   PAS_FragB_0019_folding -> PAS_FragB_0019_misfolding  (nucleus)

3752. PAS_FragB_0019 Misfolding
   PAS_FragB_0019_misfolding -> PAS_FragB_0019_subunit  (nucleus)

3753. PAS_FragB_0040_degradation_misfolding_c
   PAS_FragB_0040_misfolding -> PAS_FragB_0040_subunit  (cytoplasm)

3754. r_PAS_FragB_0040_subunit_degradation
   687 H2O + 687 ATP + PAS_FragB_0040_subunit -> 687 H+ + 687 Phosphate + 19 L-Glutamine + 39 L-Glutamate + 687 ADP + 8 L-Methionine + 45 L-Serine + 39 L-Alanine + 30 L-Aspartate + 31 Glycine + 24 L-Asparagine + 31 L-Arginine + 2 L-Tryptophan + 26 L-Phenylalanine + 26 L-Lysine + 19 L-Tyrosine + 15 L-Threonine + 8 L-Cysteine + 63 L-Leucine + 13 L-Histidine + 34 L-Valine + 22 L-Proline + 36 L-Isoleucine  (cytoplasm)

3755. PAS FragB 0040 OG M1 M8 GLNG Golgi N linked glycosylation I sec Och1p complex
   GDP-D-mannose + PAS_FragB_0040_OG_M1_M8 -> GDP + PAS_FragB_0040_OG_M1_M8_GNG_G1  (Golgi)

3756. PAS FragB 0040 OG M1 M8 GLNG Golgi N linked glycosylation II sec MPOLI complex
   1.8 GDP-D-mannose + PAS_FragB_0040_OG_M1_M8_GNG_G1 -> 1.8 GDP + PAS_FragB_0040_OG_M1_M8_GNG_G2  (Golgi)

3757. PAS FragB 0040 OG M1 M8 GLNG Golgi N linked glycosylation III sec MPoLII complex
   6 GDP-D-mannose + PAS_FragB_0040_OG_M1_M8_GNG_G2 -> 6 GDP + PAS_FragB_0040_OG_M1_M8_GNG_G3  (Golgi)

3758. PAS FragB 0040 OG M1 M8 GLNG Golgi N linked glycosylation II sec Mnn2pA complex
   0.2 GDP-D-mannose + PAS_FragB_0040_OG_M1_M8_GNG_G3 -> 0.2 GDP + PAS_FragB_0040_OG_M1_M8_GNG_G4  (Golgi)

3759. PAS FragB 0040 OG M1 M8 GNG G4 GLOG Golgi O linked manosylation I sec KTR complex
   2 GDP-D-mannose + PAS_FragB_0040_OG_M1_M8_GNG_G4 -> 2 GDP + PAS_FragB_0040_OG_M1_M8_GNG_G4_GOG_G1  (Golgi)

3760. PAS_FragB_0040_OG_M1_M8_GNG_G4_GOG_G1 Mature
   PAS_FragB_0040_OG_M1_M8_GNG_G4_GOG_G1 -> PAS_FragB_0040_OG_M1_M8_GNG_G4_GOG_G1_mature  (Golgi)

3761. PAS FragB 0040 OG M1 M8 GLNG Golgi N linked glycosylation II sec Mnn2pB complex
   0.2 GDP-D-mannose + PAS_FragB_0040_OG_M1_M8_GNG_G3 -> 0.2 GDP + PAS_FragB_0040_OG_M1_M8_GNG_G4  (Golgi)

3762. PAS FragB 0040 OG M1 M8 GLNG Golgi N linked glycosylation II sec Mnn2pC complex
   0.2 GDP-D-mannose + PAS_FragB_0040_OG_M1_M8_GNG_G3 -> 0.2 GDP + PAS_FragB_0040_OG_M1_M8_GNG_G4  (Golgi)

3763. PAS_FragB_0040_OG_M1_M8_GNG_G4_GOG_G1_mature_GLER3_final demand
   PAS_FragB_0040_mature -> PAS_FragB_0040_folding  (endoplasmic reticulum)

3764. PAS_FragB_0042 folding into m
   PAS_FragB_0042_peptide -> PAS_FragB_0042_folding  (mitochondrion)

3765. PAS_FragB_0042 Misfolding
   PAS_FragB_0042_folding -> PAS_FragB_0042_misfolding  (mitochondrion)

3766. PAS_FragB_0042 Misfolding
   PAS_FragB_0042_misfolding -> PAS_FragB_0042_subunit  (mitochondrion)

3767. PAS_FragB_0053 folding into m
   PAS_FragB_0053_peptide -> PAS_FragB_0053_folding  (mitochondrion)

3768. PAS_FragB_0053 Misfolding
   PAS_FragB_0053_folding -> PAS_FragB_0053_misfolding  (mitochondrion)

3769. PAS_FragB_0053 Misfolding
   PAS_FragB_0053_misfolding -> PAS_FragB_0053_subunit  (mitochondrion)

3770. PAS c034 0024 ERAD misfold sec Kar2p complex
   16 ATP + 16 H2O + PAS_c034_0024 -> 16 ADP + 16 Phosphate + 16 H+ + PAS_c034_0024_misf  (endoplasmic reticulum)

3771. PAS_c034_0024_ERAD2B
   PAS_c034_0024_misf -> PAS_c034_0024_misf_G1  (endoplasmic reticulum)

3772. PAS_c034_0024_ER no real function3
   PAS_c034_0024_misf_G1 -> PAS_c034_0024_misf_G2  (endoplasmic reticulum)

3773. PAS_c034_0024_ER no real function4
   PAS_c034_0024_misf_G2 -> PAS_c034_0024_misf_G3  (endoplasmic reticulum)

3774. PAS c034 0024 GPImisfoldII
   PAS_c034_0024_misf_G3 -> PAS_c034_0024_misf_G4  (endoplasmic reticulum)

3775. PAS_c034_0024_Survaliancecplx formation of misfoled protein_Yos9p_Hrd3p_Hrd1p_Usa1p_Der1p
   PAS_c034_0024_misf_G4 -> PAS_c034_0024_misf_G5  (endoplasmic reticulum)

3776. PAS_c034_0024_cycle_accumulation
   PAS_c034_0024_misf -> PAS_c034_0024_misf2  (endoplasmic reticulum)

3777. PAS c034 0024 cycle accumulation sec acc kar2p complex
   160 ATP + 160 H2O + PAS_c034_0024_misf2 -> 160 ADP + 160 Phosphate + 160 H+ + PAS_c034_0024_misfolding_acc  (endoplasmic reticulum)

3778. PAS c034 0024 ERAD sec Dsk2p Rad23p Uba1p complex
   PAS_c034_0024_misf_G6 -> PAS_c034_0024_misfolding  (cytoplasm)

3779. PAS_c034_0024_degradation_misfolding_c
   PAS_c034_0024_misfolding -> PAS_c034_0024_subunit  (cytoplasm)

3780. r_PAS_c034_0024_subunit_degradation
   822 H2O + 822 ATP + PAS_c034_0024_subunit -> 822 H+ + 822 Phosphate + 18 L-Glutamine + 41 L-Glutamate + 822 ADP + 19 L-Methionine + 44 L-Serine + 49 L-Alanine + 28 L-Aspartate + 37 Glycine + 28 L-Asparagine + 34 L-Arginine + 24 L-Tryptophan + 40 L-Phenylalanine + 29 L-Lysine + 28 L-Tyrosine + 33 L-Threonine + 6 L-Cysteine + 58 L-Leucine + 9 L-Histidine + 34 L-Valine + 24 L-Proline + 51 L-Isoleucine  (cytoplasm)

3781. PAS_c034_0024_COPII_TransM_ERGL1B_sec_Sec12p_Sar1p_Sec23p_Sec24p_Bet1p_Bos1p_complex Pre budding complex forming for soluble proteins
   H2O + GTP + PAS_c034_0024 -> Phosphate + H+ + GDP + PAS_c034_0024_COP_coated  (endoplasmic reticulum)